One subsystem of AGORA2 Salmonella enterica subsp enterica serovar Enteritidis str 653049 13 19, a genome-scale metabolic model of Salmonella enterica subsp enterica serovar Enteritidis str 653049 13 19, version 2.01: 20 reactions and 32 genes.

reaction | equation | compartment | EC | gene rule | PMID
3-deoxy-D-arabino-heptulosonate 7-phosphate synthetase | D-Erythrose 4-phosphate + Water + Phosphoenolpyruvate -> 2-Dehydro-3-deoxy-D-arabino-heptonate 7-phosphate + hydrogenphosphate | cytosol | 4.1.2.15 | unknown genes and (SEEE1319_RS29080 or SEEE1319_RS40640) | -
3-dehydroquinate synthase | 2-Dehydro-3-deoxy-D-arabino-heptonate 7-phosphate -> 3-Dehydroquinate + hydrogenphosphate | cytosol | 4.2.3.4 | SEEE1319_RS35780 or WP_000439826.1 | -
3-dehydroquinate dehydratase, irreversible | 3-Dehydroquinate -> 3-Dehydroshikimate + Water | cytosol | 4.2.1.10 | SEEE1319_RS42665 | -
shikimate dehydrogenase | 3-Dehydroshikimate + proton + Nicotinamide adenine dinucleotide phosphate - reduced <-> Nicotinamide adenine dinucleotide phosphate + Shikimate | cytosol | 1.1.1.25 | SEEE1319_RS44500 or SEEE1319_RS42660 or WP_000166716.1 or SEEE1319_RS24920 or WP_000451194.1 or WP_000383488.1 | -
shikimate:NAD+ 3-oxidoreductase | Nicotinamide adenine dinucleotide + Shikimate <-> 3-Dehydroshikimate + proton + Nicotinamide adenine dinucleotide - reduced | cytosol | - | WP_000383488.1 | -
shikimate kinase | ATP + Shikimate -> ADP + proton + Shikimate 5-phosphate | cytosol | 2.7.1.71 | 984229.3.1411_3.peg or 984229.3.2434_1.peg | -
3-phosphoshikimate 1-carboxyvinyltransferase | Phosphoenolpyruvate + Shikimate 5-phosphate <-> 5-O-(1-Carboxyvinyl)-3-phosphoshikimate + hydrogenphosphate | cytosol | 2.5.1.19 | 984229.3.1648_6.peg | -
chorismate synthase | 5-O-(1-Carboxyvinyl)-3-phosphoshikimate -> chorismate + hydrogenphosphate | cytosol | 4.2.3.5 | 984229.3.2321.peg | -
chorismate mutase | chorismate -> Prephenate | cytosol | 5.4.99.5 | 984229.3.3502_10_23.peg or 984229.3.3504_10_13.peg | -
L-arogenate aminotransferase | L-Arogenate + 2-Oxoglutarate <-> L-glutamate + Prephenate | cytosol | - | WP_000581213.1 or SEEE1319_RS45725 | -
Phenylalanine Transaminase | 2-Oxoglutarate + L-phenylalanine <-> L-glutamate + keto-phenylpyruvate | cytosol | 2.6.1.1, 2.6.1.42, 2.6.1.5, 2.6.1.57, 2.6.1.58, 2.6.1.9 | 984229.3.1627_21.peg or 984229.3.3060_20.peg or 984229.3.3393_21.peg or 984229.3.3752_16.peg or 984229.3.494_21.peg or 984229.3.636_21.peg or 984229.3.683_21.peg | -
L-arogenate:2-oxoglutarate aminotransferase | L-Arogenate + Oxaloacetate <-> L-aspartate + Prephenate | cytosol | 2.6.1.57 | 984229.3.1627_21.peg or 984229.3.3060_20.peg or 984229.3.3393_21.peg or 984229.3.3752_16.peg or 984229.3.494_21.peg or 984229.3.636_21.peg or 984229.3.683_21.peg | -
prephenate dehydratase | proton + Prephenate -> Carbon dioxide + Water + keto-phenylpyruvate | cytosol | 4.2.1.51 | 984229.3.3504_10_13.peg | -
L-quinate:NADP+ 3-oxidoreductase | Nicotinamide adenine dinucleotide phosphate + Quinate <-> 3-Dehydroquinate + proton + Nicotinamide adenine dinucleotide phosphate - reduced | cytosol | - | WP_000383488.1 | -
Quinate:NAD+ 5-oxidoreductase | Nicotinamide adenine dinucleotide + Quinate <-> 3-Dehydroquinate + proton + Nicotinamide adenine dinucleotide - reduced | cytosol | - | WP_000383488.1 | -
2-hydroxy-6-ketonona-2,4-dienedioic acid hydrolase | Water + 2-Hydroxy-6-oxonona-2,4-diene-1,9-dioate -> proton + 2-Oxopent-4-enoate + Succinate | cytosol | 3.7.1.- | SEEE1319_RS38425 | -
2-hydroxy-6-ketononotrienedioate hydrolase | Water + 2-hydroxy-6-ketononatrienedioate -> Fumarate + proton + 2-Oxopent-4-enoate | cytosol | 3.7.1.14 | SEEE1319_RS38425 | -
L-Phenylalanine Carboxy-Lyase | proton + L-phenylalanine -> Carbon dioxide + 2-phenylethanamine | cytosol | 4.1.1.28, 4.1.1.53 | WP_001005548.1 or SEEE1319_RS27075 | -
Phenethylamine Oxidase | Water + O2 + 2-phenylethanamine -> Hydrogen peroxide + Ammonium + phenylacetaldehyde | cytosol | 1.4.3.21, 1.4.3.4, 1.4.3.6 | WP_001094307.1 | -
L-Phenylalanine ammonia-lyase | L-phenylalanine <-> trans-Cinnamate + Ammonium | cytosol | - | SEEE1319_RS32855 or WP_001095241.1 | -

Genes: 984229.3.3502_10_23.peg, 984229.3.3504_10_13.peg, 984229.3.2321.peg, SEEE1319_RS29080, SEEE1319_RS40640, SEEE1319_RS35780, WP_000439826.1, SEEE1319_RS42665, SEEE1319_RS38425, WP_000581213.1, SEEE1319_RS45725, 984229.3.1627_21.peg, 984229.3.3060_20.peg, 984229.3.3393_21.peg, 984229.3.3752_16.peg, 984229.3.494_21.peg, 984229.3.636_21.peg, 984229.3.683_21.peg, WP_001094307.1, WP_001005548.1, SEEE1319_RS27075, 984229.3.1648_6.peg, SEEE1319_RS32855, WP_001095241.1, WP_000383488.1, SEEE1319_RS44500, SEEE1319_RS42660, WP_000166716.1, SEEE1319_RS24920, WP_000451194.1, 984229.3.1411_3.peg, 984229.3.2434_1.peg

Subsystem: Phenylalanine metabolism